A KEGG organism pathway
Organism: Bacillus rugosus (Prokaryotes > Bacteria > Bacilli > Bacillus)
Genes are placed on KEGG's reference pathway by orthology. The organism may not use every step.

Reaction sequence 1
(1) Acetyl-[acyl-carrier protein] + Malonyl-[acyl-carrier protein] => Acetoacetyl-[acp]. Acetyl-[acyl-carrier protein] + Malonyl-[acyl-carrier protein] <=> Acetoacetyl-[acp] + CO2 + Acyl-carrier protein (R04355, EC 2.3.1.179). Catalysed by 3-oxoacyl-[acyl-carrier-protein] synthase II: M0696_03860, M0696_03865, fabF (M0696_06250).
(2) Acetoacetyl-[acp] => (3R)-3-Hydroxybutanoyl-[acyl-carrier protein]. (3R)-3-Hydroxybutanoyl-[acyl-carrier protein] + NADP+ <=> Acetoacetyl-[acp] + NADPH + H+ (R04533, EC 1.1.1.100). Catalysed by 3-oxoacyl-[acyl-carrier protein] reductase: M0696_03175, M0696_03870, fabG (M0696_08635), M0696_09115, M0696_14680, M0696_16580, M0696_16945.
(3) (3R)-3-Hydroxybutanoyl-[acyl-carrier protein] => But-2-enoyl-[acyl-carrier protein]. (3R)-3-Hydroxybutanoyl-[acyl-carrier protein] <=> But-2-enoyl-[acyl-carrier protein] + H2O (R04428, EC 4.2.1.59). Catalysed by 3-hydroxyacyl-[acyl-carrier-protein] dehydratase: fabZ (M0696_03855), fabZ (M0696_18465).
(4) But-2-enoyl-[acyl-carrier protein] => Butyryl-[acp]. Butyryl-[acp] + NAD+ <=> But-2-enoyl-[acyl-carrier protein] + NADH + H+ (R04429, EC 1.3.1.9). Catalysed by enoyl-[acyl-carrier protein] reductase I: fabI (M0696_06455). Alternatively: Butyryl-[acp] + NADP+ <=> But-2-enoyl-[acyl-carrier protein] + NADPH + H+ (R04430, EC 1.3.1.10, 1.3.1.104). Catalysed by enoyl-[acyl-carrier protein] reductase I: fabI; enoyl-[acyl-carrier protein] reductase III: fabL (M0696_04835).
(5) Butyryl-[acp] + Malonyl-[acyl-carrier protein] => 3-Oxohexanoyl-[acp]. Butyryl-[acp] + Malonyl-[acyl-carrier protein] <=> 3-Oxohexanoyl-[acp] + CO2 + Acyl-carrier protein (R04952, EC 2.3.1.179). Catalysed by 3-oxoacyl-[acyl-carrier-protein] synthase II: M0696_03860, M0696_03865, fabF.
(6) 3-Oxohexanoyl-[acp] => (3R)-3-Hydroxyhexanoyl-[acyl-carrier protein]. (3R)-3-Hydroxyhexanoyl-[acyl-carrier protein] + NADP+ <=> 3-Oxohexanoyl-[acp] + NADPH + H+ (R04953, EC 1.1.1.100). Catalysed by 3-oxoacyl-[acyl-carrier protein] reductase: M0696_03175, M0696_03870, fabG, M0696_09115, M0696_14680, M0696_16580, M0696_16945.
(7) (3R)-3-Hydroxyhexanoyl-[acyl-carrier protein] => trans-Hex-2-enoyl-[acp]. (3R)-3-Hydroxyhexanoyl-[acyl-carrier protein] <=> trans-Hex-2-enoyl-[acp] + H2O (R04954, EC 4.2.1.59). Catalysed by 3-hydroxyacyl-[acyl-carrier-protein] dehydratase: fabZ.
(8) trans-Hex-2-enoyl-[acp] => Hexanoyl-[acp]. Hexanoyl-[acp] + NAD+ <=> trans-Hex-2-enoyl-[acp] + NADH + H+ (R04955, EC 1.3.1.9). Catalysed by enoyl-[acyl-carrier protein] reductase I: fabI. Alternatively: Hexanoyl-[acp] + NADP+ <=> trans-Hex-2-enoyl-[acp] + NADPH + H+ (R04956, EC 1.3.1.10, 1.3.1.104). Catalysed by enoyl-[acyl-carrier protein] reductase I: fabI; enoyl-[acyl-carrier protein] reductase III: fabL.
(9) Hexanoyl-[acp] + Malonyl-[acyl-carrier protein] => 3-Oxooctanoyl-[acp]. Hexanoyl-[acp] + Malonyl-[acyl-carrier protein] <=> 3-Oxooctanoyl-[acp] + CO2 + Acyl-carrier protein (R04957, EC 2.3.1.179). Catalysed by 3-oxoacyl-[acyl-carrier-protein] synthase II: M0696_03860, M0696_03865, fabF.
(10) 3-Oxooctanoyl-[acp] => (3R)-3-Hydroxyoctanoyl-[acyl-carrier protein]. (3R)-3-Hydroxyoctanoyl-[acyl-carrier protein] + NADP+ <=> 3-Oxooctanoyl-[acp] + NADPH + H+ (R04536, EC 1.1.1.100). Catalysed by 3-oxoacyl-[acyl-carrier protein] reductase: M0696_03175, M0696_03870, fabG, M0696_09115, M0696_14680, M0696_16580, M0696_16945.
(11) (3R)-3-Hydroxyoctanoyl-[acyl-carrier protein] => trans-Oct-2-enoyl-[acp]. (3R)-3-Hydroxyoctanoyl-[acyl-carrier protein] <=> trans-Oct-2-enoyl-[acp] + H2O (R04537, EC 4.2.1.59). Catalysed by 3-hydroxyacyl-[acyl-carrier-protein] dehydratase: fabZ.
(12) trans-Oct-2-enoyl-[acp] => Octanoyl-[acp]. Octanoyl-[acp] + NAD+ <=> trans-Oct-2-enoyl-[acp] + NADH + H+ (R04958, EC 1.3.1.9). Catalysed by enoyl-[acyl-carrier protein] reductase I: fabI. Alternatively: Octanoyl-[acp] + NADP+ <=> trans-Oct-2-enoyl-[acp] + NADPH + H+ (R04959, EC 1.3.1.10, 1.3.1.104). Catalysed by enoyl-[acyl-carrier protein] reductase I: fabI; enoyl-[acyl-carrier protein] reductase III: fabL.
(13) Octanoyl-[acp] + Malonyl-[acyl-carrier protein] => 3-Oxodecanoyl-[acp]. Octanoyl-[acp] + Malonyl-[acyl-carrier protein] <=> 3-Oxodecanoyl-[acp] + CO2 + Acyl-carrier protein (R04960, EC 2.3.1.179). Catalysed by 3-oxoacyl-[acyl-carrier-protein] synthase II: M0696_03860, M0696_03865, fabF.
(14) 3-Oxodecanoyl-[acp] => (3R)-3-Hydroxydecanoyl-[acyl-carrier protein]. (3R)-3-Hydroxydecanoyl-[acyl-carrier protein] + NADP+ <=> 3-Oxodecanoyl-[acp] + NADPH (R04534, EC 1.1.1.100). Catalysed by 3-oxoacyl-[acyl-carrier protein] reductase: M0696_03175, M0696_03870, fabG, M0696_09115, M0696_14680, M0696_16580, M0696_16945.
(15) (3R)-3-Hydroxydecanoyl-[acyl-carrier protein] => trans-Dec-2-enoyl-[acp]. (3R)-3-Hydroxydecanoyl-[acyl-carrier protein] <=> trans-Dec-2-enoyl-[acp] + H2O (R04535, EC 4.2.1.59). Catalysed by 3-hydroxyacyl-[acyl-carrier-protein] dehydratase: fabZ.
(16) trans-Dec-2-enoyl-[acp] => Decanoyl-[acp]. Decanoyl-[acp] + NAD+ <=> trans-Dec-2-enoyl-[acp] + NADH + H+ (R04961, EC 1.3.1.9). Catalysed by enoyl-[acyl-carrier protein] reductase I: fabI. Alternatively: Decanoyl-[acp] + NADP+ <=> trans-Dec-2-enoyl-[acp] + NADPH + H+ (R04962, EC 1.3.1.10, 1.3.1.104). Catalysed by enoyl-[acyl-carrier protein] reductase I: fabI; enoyl-[acyl-carrier protein] reductase III: fabL.
(17) Decanoyl-[acp] + Malonyl-[acyl-carrier protein] => 3-Oxododecanoyl-[acp]. Decanoyl-[acp] + Malonyl-[acyl-carrier protein] <=> 3-Oxododecanoyl-[acp] + CO2 + Acyl-carrier protein (R04963, EC 2.3.1.179). Catalysed by 3-oxoacyl-[acyl-carrier-protein] synthase II: M0696_03860, M0696_03865, fabF.
(18) 3-Oxododecanoyl-[acp] => (3R)-3-Hydroxydodecanoyl-[acyl-carrier protein]. (3R)-3-Hydroxydodecanoyl-[acyl-carrier protein] + NADP+ <=> 3-Oxododecanoyl-[acp] + NADPH + H+ (R04964, EC 1.1.1.100). Catalysed by 3-oxoacyl-[acyl-carrier protein] reductase: M0696_03175, M0696_03870, fabG, M0696_09115, M0696_14680, M0696_16580, M0696_16945.
(19) (3R)-3-Hydroxydodecanoyl-[acyl-carrier protein] => trans-Dodec-2-enoyl-[acp]. (3R)-3-Hydroxydodecanoyl-[acyl-carrier protein] <=> trans-Dodec-2-enoyl-[acp] + H2O (R04965, EC 4.2.1.59). Catalysed by 3-hydroxyacyl-[acyl-carrier-protein] dehydratase: fabZ.
(20) trans-Dodec-2-enoyl-[acp] => Dodecanoyl-[acyl-carrier protein]. Dodecanoyl-[acyl-carrier protein] + NAD+ <=> trans-Dodec-2-enoyl-[acp] + NADH + H+ (R04724, EC 1.3.1.9). Catalysed by enoyl-[acyl-carrier protein] reductase I: fabI. Alternatively: Dodecanoyl-[acyl-carrier protein] + NADP+ <=> trans-Dodec-2-enoyl-[acp] + NADPH + H+ (R04725, EC 1.3.1.10, 1.3.1.104). Catalysed by enoyl-[acyl-carrier protein] reductase I: fabI; enoyl-[acyl-carrier protein] reductase III: fabL.
(21) Dodecanoyl-[acyl-carrier protein] + Malonyl-[acyl-carrier protein] => 3-Oxotetradecanoyl-[acp]. Dodecanoyl-[acyl-carrier protein] + Malonyl-[acyl-carrier protein] <=> 3-Oxotetradecanoyl-[acp] + CO2 + Acyl-carrier protein (R04726, EC 2.3.1.179). Catalysed by 3-oxoacyl-[acyl-carrier-protein] synthase II: M0696_03860, M0696_03865, fabF.
(22) 3-Oxotetradecanoyl-[acp] => (3R)-3-Hydroxytetradecanoyl-[acyl-carrier protein]. (3R)-3-Hydroxytetradecanoyl-[acyl-carrier protein] + NADP+ <=> 3-Oxotetradecanoyl-[acp] + NADPH + H+ (R04566, EC 1.1.1.100). Catalysed by 3-oxoacyl-[acyl-carrier protein] reductase: M0696_03175, M0696_03870, fabG, M0696_09115, M0696_14680, M0696_16580, M0696_16945.
(23) (3R)-3-Hydroxytetradecanoyl-[acyl-carrier protein] => trans-Tetradec-2-enoyl-[acp]. (3R)-3-Hydroxytetradecanoyl-[acyl-carrier protein] <=> trans-Tetradec-2-enoyl-[acp] + H2O (R04568, EC 4.2.1.59). Catalysed by 3-hydroxyacyl-[acyl-carrier-protein] dehydratase: fabZ.
(24) trans-Tetradec-2-enoyl-[acp] => Tetradecanoyl-[acp]. Tetradecanoyl-[acp] + NAD+ <=> trans-Tetradec-2-enoyl-[acp] + NADH + H+ (R04966, EC 1.3.1.9). Catalysed by enoyl-[acyl-carrier protein] reductase I: fabI. Alternatively: Tetradecanoyl-[acp] + NADP+ <=> trans-Tetradec-2-enoyl-[acp] + NADPH + H+ (R04967, EC 1.3.1.10, 1.3.1.104). Catalysed by enoyl-[acyl-carrier protein] reductase I: fabI; enoyl-[acyl-carrier protein] reductase III: fabL.
(25) Tetradecanoyl-[acp] + Malonyl-[acyl-carrier protein] => 3-Oxohexadecanoyl-[acp]. Tetradecanoyl-[acp] + Malonyl-[acyl-carrier protein] <=> 3-Oxohexadecanoyl-[acp] + CO2 + Acyl-carrier protein (R04968, EC 2.3.1.179). Catalysed by 3-oxoacyl-[acyl-carrier-protein] synthase II: M0696_03860, M0696_03865, fabF.
(26) 3-Oxohexadecanoyl-[acp] => (3R)-3-Hydroxypalmitoyl-[acyl-carrier protein]. (3R)-3-Hydroxypalmitoyl-[acyl-carrier protein] + NADP+ <=> 3-Oxohexadecanoyl-[acp] + NADPH + H+ (R04543, EC 1.1.1.100). Catalysed by 3-oxoacyl-[acyl-carrier protein] reductase: M0696_03175, M0696_03870, fabG, M0696_09115, M0696_14680, M0696_16580, M0696_16945.
(27) (3R)-3-Hydroxypalmitoyl-[acyl-carrier protein] => trans-Hexadec-2-enoyl-[acp]. (3R)-3-Hydroxypalmitoyl-[acyl-carrier protein] <=> trans-Hexadec-2-enoyl-[acp] + H2O (R04544, EC 4.2.1.59). Catalysed by 3-hydroxyacyl-[acyl-carrier-protein] dehydratase: fabZ.
(28) trans-Hexadec-2-enoyl-[acp] => Hexadecanoyl-[acp]. Hexadecanoyl-[acp] + NAD+ <=> trans-Hexadec-2-enoyl-[acp] + NADH + H+ (R04969, EC 1.3.1.9). Catalysed by enoyl-[acyl-carrier protein] reductase I: fabI. Alternatively: Hexadecanoyl-[acp] + NADP+ <=> trans-Hexadec-2-enoyl-[acp] + NADPH + H+ (R04970, EC 1.3.1.10, 1.3.1.104). Catalysed by enoyl-[acyl-carrier protein] reductase I: fabI; enoyl-[acyl-carrier protein] reductase III: fabL.

Reaction sequence 2 (genes listed for only part of it)
(1) Acetyl-CoA => Malonyl-CoA. ATP + Acetyl-CoA + HCO3- <=> ADP + Orthophosphate + Malonyl-CoA (R00742, EC 6.4.1.2). Catalysed by acetyl-CoA carboxylase, biotin carboxylase subunit: M0696_09860, accC (M0696_12070); acetyl-CoA carboxylase carboxyl transferase subunit alpha: accA (M0696_14625); acetyl-CoA carboxylase carboxyl transferase subunit beta: accD (M0696_14630); acetyl-CoA carboxylase biotin carboxyl carrier protein: M0696_09855, accB (M0696_12075).
(2) Malonyl-CoA => Malonyl-[acyl-carrier protein]. Malonyl-CoA + Acyl-carrier protein <=> CoA + Malonyl-[acyl-carrier protein] (R01626, EC 2.3.1.39). Catalysed by [acyl-carrier-protein] S-malonyltransferase: fabD (M0696_08630).
(3) From the substrate of step 1: Acetyl-CoA => Acetyl-[acyl-carrier protein]. Reaction R01624. No gene is listed for this step.
(4) Acetyl-[acyl-carrier protein] + Malonyl-[acyl-carrier protein] => Acetoacetyl-[acp]. Reaction R04355 (M0696_03860, M0696_03865, fabF), as in step 1 of reaction sequence 1.
* Alternative to steps 3-4: Acetyl-CoA + Malonyl-[acyl-carrier protein] => Acetoacetyl-[acp]. Acetyl-CoA + Malonyl-[acyl-carrier protein] <=> Acetoacetyl-[acp] + CoA + CO2 (R10707, EC 2.3.1.180). Catalysed by 3-oxoacyl-[acyl-carrier-protein] synthase III: fabHB (M0696_05715), fabH (M0696_06245).

Reaction sequence 3 (genes listed for only part of it)
(1) Palmitoyl-CoA => trans-Hexadec-2-enoyl-CoA. Reaction R01279. No gene is listed for this step.
(2) trans-Hexadec-2-enoyl-CoA <=> (S)-3-Hydroxyhexadecanoyl-CoA. (S)-3-Hydroxyhexadecanoyl-CoA <=> trans-Hexadec-2-enoyl-CoA + H2O (R04738, EC 4.2.1.17). Catalysed by enoyl-CoA hydratase: M0696_14290.
(3) (S)-3-Hydroxyhexadecanoyl-CoA <=> 3-Oxopalmitoyl-CoA. (S)-3-Hydroxyhexadecanoyl-CoA + NAD+ <=> 3-Oxopalmitoyl-CoA + NADH + H+ (R04737, EC 1.1.1.35). Catalysed by 3-hydroxyacyl-CoA dehydrogenase: M0696_16540.
(4) 3-Oxopalmitoyl-CoA <=> Tetradecanoyl-CoA + Acetyl-CoA. Tetradecanoyl-CoA + Acetyl-CoA <=> CoA + 3-Oxopalmitoyl-CoA (R03991, EC 2.3.1.16). Catalysed by acetyl-CoA acyltransferase: M0696_16535.
(5) Tetradecanoyl-CoA => trans-Tetradec-2-enoyl-CoA. Reaction R03990. No gene is listed for this step.
(6) trans-Tetradec-2-enoyl-CoA <=> (S)-3-Hydroxytetradecanoyl-CoA. (S)-3-Hydroxytetradecanoyl-CoA <=> trans-Tetradec-2-enoyl-CoA + H2O (R04740, EC 4.2.1.17). Catalysed by enoyl-CoA hydratase: M0696_14290.
(7) (S)-3-Hydroxytetradecanoyl-CoA <=> 3-Oxotetradecanoyl-CoA. (S)-3-Hydroxytetradecanoyl-CoA + NAD+ <=> 3-Oxotetradecanoyl-CoA + NADH (R04739, EC 1.1.1.35). Catalysed by 3-hydroxyacyl-CoA dehydrogenase: M0696_16540.
(8) 3-Oxotetradecanoyl-CoA <=> Lauroyl-CoA + Acetyl-CoA. Lauroyl-CoA + Acetyl-CoA <=> CoA + 3-Oxotetradecanoyl-CoA (R03858, EC 2.3.1.16). Catalysed by acetyl-CoA acyltransferase: M0696_16535.
(9) Lauroyl-CoA => 2-trans-Dodecenoyl-CoA. Reaction R03857. No gene is listed for this step.
(10) 2-trans-Dodecenoyl-CoA <=> (S)-3-Hydroxydodecanoyl-CoA. (S)-3-Hydroxydodecanoyl-CoA <=> 2-trans-Dodecenoyl-CoA + H2O (R04170, EC 4.2.1.17). Catalysed by enoyl-CoA hydratase: M0696_14290.
(11) (S)-3-Hydroxydodecanoyl-CoA <=> 3-Oxododecanoyl-CoA. (S)-3-Hydroxydodecanoyl-CoA + NAD+ <=> 3-Oxododecanoyl-CoA + NADH + H+ (R04741, EC 1.1.1.35). Catalysed by 3-hydroxyacyl-CoA dehydrogenase: M0696_16540.
(12) 3-Oxododecanoyl-CoA <=> Decanoyl-CoA + Acetyl-CoA. Decanoyl-CoA + Acetyl-CoA <=> CoA + 3-Oxododecanoyl-CoA (R04742, EC 2.3.1.16). Catalysed by acetyl-CoA acyltransferase: M0696_16535.
(13) Decanoyl-CoA => trans-Dec-2-enoyl-CoA. Reaction R04754. No gene is listed for this step.
(14) trans-Dec-2-enoyl-CoA <=> (S)-Hydroxydecanoyl-CoA. (S)-Hydroxydecanoyl-CoA <=> trans-Dec-2-enoyl-CoA + H2O (R04744, EC 4.2.1.17). Catalysed by enoyl-CoA hydratase: M0696_14290.
(15) (S)-Hydroxydecanoyl-CoA <=> 3-Oxodecanoyl-CoA. (S)-Hydroxydecanoyl-CoA + NAD+ <=> 3-Oxodecanoyl-CoA + NADH + H+ (R04743, EC 1.1.1.35). Catalysed by 3-hydroxyacyl-CoA dehydrogenase: M0696_16540.
(16) 3-Oxodecanoyl-CoA <=> Octanoyl-CoA + Acetyl-CoA. Octanoyl-CoA + Acetyl-CoA <=> CoA + 3-Oxodecanoyl-CoA (R03778, EC 2.3.1.16). Catalysed by acetyl-CoA acyltransferase: M0696_16535.
(17) Octanoyl-CoA => trans-Oct-2-enoyl-CoA. Reaction R03777. No gene is listed for this step.
(18) trans-Oct-2-enoyl-CoA <=> (S)-3-Hydroxyoctanoyl-CoA. (S)-3-Hydroxyoctanoyl-CoA <=> trans-Oct-2-enoyl-CoA + H2O (R04746, EC 4.2.1.17). Catalysed by enoyl-CoA hydratase: M0696_14290.
(19) (S)-3-Hydroxyoctanoyl-CoA <=> 3-Oxooctanoyl-CoA. (S)-3-Hydroxyoctanoyl-CoA + NAD+ <=> 3-Oxooctanoyl-CoA + NADH + H+ (R04745, EC 1.1.1.35). Catalysed by 3-hydroxyacyl-CoA dehydrogenase: M0696_16540.
(20) 3-Oxooctanoyl-CoA <=> Hexanoyl-CoA + Acetyl-CoA. Hexanoyl-CoA + Acetyl-CoA <=> CoA + 3-Oxooctanoyl-CoA (R04747, EC 2.3.1.16). Catalysed by acetyl-CoA acyltransferase: M0696_16535.
(21) Hexanoyl-CoA => trans-Hex-2-enoyl-CoA. Hexanoyl-CoA + FAD <=> trans-Hex-2-enoyl-CoA + FADH2 (R04751, EC 1.3.8.1). Catalysed by butyryl-CoA dehydrogenase: acdA (M0696_18900).
(22) trans-Hex-2-enoyl-CoA <=> (S)-Hydroxyhexanoyl-CoA. Reaction R04749. No gene is listed for this step.
(23) (S)-Hydroxyhexanoyl-CoA <=> 3-Oxohexanoyl-CoA. (S)-Hydroxyhexanoyl-CoA + NAD+ <=> 3-Oxohexanoyl-CoA + NADH + H+ (R04748, EC 1.1.1.35). Catalysed by 3-hydroxyacyl-CoA dehydrogenase: M0696_16540.
(24) 3-Oxohexanoyl-CoA <=> Butanoyl-CoA + Acetyl-CoA. Acetyl-CoA + Butanoyl-CoA <=> CoA + 3-Oxohexanoyl-CoA (R01177, EC 2.3.1.16, 2.3.1.9). Catalysed by acetyl-CoA C-acetyltransferase: M0696_05800, M0696_11985; acetyl-CoA acyltransferase: M0696_16535.
(25) Butanoyl-CoA <=> Crotonoyl-CoA. Butanoyl-CoA + FAD <=> FADH2 + Crotonoyl-CoA (R01175, EC 1.3.8.1). Catalysed by butyryl-CoA dehydrogenase: acdA.
(26) Crotonoyl-CoA <=> (S)-3-Hydroxybutanoyl-CoA. (S)-3-Hydroxybutanoyl-CoA <=> Crotonoyl-CoA + H2O (R03026, EC 4.2.1.17). Catalysed by enoyl-CoA hydratase: M0696_14290.
(27) (S)-3-Hydroxybutanoyl-CoA <=> Acetoacetyl-CoA. (S)-3-Hydroxybutanoyl-CoA + NAD+ <=> Acetoacetyl-CoA + NADH + H+ (R01975, EC 1.1.1.35). Catalysed by 3-hydroxyacyl-CoA dehydrogenase: M0696_16540.
(28) Acetoacetyl-CoA <=> Acetyl-CoA. 2 Acetyl-CoA <=> CoA + Acetoacetyl-CoA (R00238, EC 2.3.1.16, 2.3.1.9). Catalysed by acetyl-CoA C-acetyltransferase: M0696_05800, M0696_11985; acetyl-CoA acyltransferase: M0696_16535.

Further reactions
* Hexadecanoic acid => Palmitoyl-CoA. ATP + Hexadecanoic acid + CoA <=> AMP + Palmitoyl-CoA + Diphosphate (R01280, EC 6.2.1.3). Catalysed by long-chain-fatty-acid---CoA ligase: lcfB (M0696_05760), lcfA (M0696_14300).
* Hexadecanoyl-[acp] => 3-Oxostearoyl-[acp]. Hexadecanoyl-[acp] + Malonyl-[acyl-carrier protein] <=> 3-Oxostearoyl-[acp] + Acyl-carrier protein + CO2 (R07762, EC 2.3.1.179). Catalysed by 3-oxoacyl-[acyl-carrier-protein] synthase II: M0696_03860, M0696_03865, fabF.
* 3-Oxostearoyl-[acp] => (3R)-3-Hydroxyoctadecanoyl-[acyl-carrier protein]. 3-Oxostearoyl-[acp] + NADPH + H+ <=> (3R)-3-Hydroxyoctadecanoyl-[acyl-carrier protein] + NADP+ (R07763, EC 1.1.1.100). Catalysed by 3-oxoacyl-[acyl-carrier protein] reductase: M0696_03175, M0696_03870, fabG, M0696_09115, M0696_14680, M0696_16580, M0696_16945.
* (3R)-3-Hydroxyoctadecanoyl-[acyl-carrier protein] => (2E)-Octadecenoyl-[acp]. (3R)-3-Hydroxyoctadecanoyl-[acyl-carrier protein] <=> (2E)-Octadecenoyl-[acp] + H2O (R07764, EC 2.3.1.-, 4.2.1.-). Catalysed by 3-hydroxyacyl-[acyl-carrier-protein] dehydratase: fabZ.
* (2E)-Octadecenoyl-[acp] => Octadecanoyl-[acyl-carrier protein]. (2E)-Octadecenoyl-[acp] + NADH + H+ <=> Octadecanoyl-[acyl-carrier protein] + NAD+ (R07765, EC 1.3.1.9). Catalysed by enoyl-[acyl-carrier protein] reductase I: fabI.

The pathway described above: Fatty acid metabolism - Bacillus rugosus
KEGG pathway bry01212
Class: Pathway map

Modules complete in this genome
* beta-Oxidation, acyl-CoA synthesis (M00086)
* Fatty acid biosynthesis, initiation (M00082)
* Fatty acid biosynthesis, elongation (M00083)
